One subsystem of AGORA2 Myroides odoratimimus CIP 101113, a genome-scale metabolic model of Myroides odoratimimus CIP 101113, version 2.01: 144 reactions and 18 genes.
Reactions are grouped by the subsystem they have in other AGORA2 strains.

reaction | equation | compartment | EC | gene rule | PMID
1-tetradecanoyl-sn-glycerol 3-phosphate O-acyltransferase (n-C12:0) | 1-acyl-sn-glycerol 3-phosphate(2-) + Dodecanoyl-ACP (n-C12:0ACP) → acyl carrier protein + 1,2-didodecanoyl-sn-glycerol 3-phosphate | cytoplasm | 2.3.1.51 | HMPREF9715_RS00865 or HMPREF9715_RS15980 | -
2-methylbutanoyl-CoA[acyl-carrier-protein] transferase | 2-methylbutanoyl-CoA(4-) + acyl carrier protein ⇌ 2-methylbutanoyl-ACP,2-methylbutyryl-ACP + CoA | cytoplasm | 2.3.1.180 | HMPREF9715_RS03620 | -
14-methyl-hexa-decanoyl-ACP[acyl-carrier-protein] transferase | 14-methyl-hexa-decanoyl-ACP + CoA ⇌ acyl carrier protein + fa12coa,Anteiso-C17:0 CoA Anteisoheptadecanoyl-CoA | cytoplasm | 2.3.1.180 | HMPREF9715_RS03620 | -
12-methyl-tetra-decanoyl-ACP[acyl-carrier-protein] transferase | 12-methyl-tetra-decanoyl-ACP + CoA ⇌ acyl carrier protein + fa4coa,Anteiso-C15:0 CoA Anteisopentadecanoyl-CoA | cytoplasm | 2.3.1.180 | HMPREF9715_RS03620 | -
2-methylpropionyl-CoA[acyl-carrier-protein] transferase | acyl carrier protein + isobutyryl-CoA(4-) ⇌ 2-methylpropionyl-ACP,isobutyryl-ACP + CoA | cytoplasm | 2.3.1.180 | HMPREF9715_RS03620 | -
14-methyl-pentadecanoyl-ACP[acyl-carrier-protein] transferase | 14-methyl-pentadecanoyl-ACP + CoA ⇌ acyl carrier protein + fa6coa,Iso-C16:0 CoA Isohexadecanoyl-CoA | cytoplasm | 2.3.1.180 | HMPREF9715_RS03620 | -
15-methyl-hexa-decanoyl-ACP[acyl-carrier-protein] transferase | 15-methyl-hexa-decanoyl-ACP + CoA ⇌ acyl carrier protein + fa11coa, Iso-C17:0 CoA Isoheptadecanoyl-CoA | cytoplasm | 2.3.1.180 | HMPREF9715_RS03620 | -
13-methyl-tetra-decanoyl-ACP[acyl-carrier-protein] transferase | 13-methyl-tetra-decanoyl-ACP + CoA ⇌ acyl carrier protein + fa3coa,Iso-C15:0 CoA Isopentadecanoyl-CoA | cytoplasm | 2.3.1.180 | HMPREF9715_RS03620 | -
12-methyl-tridecanoyl-ACP[acyl-carrier-protein] transferase | 12-methyl-tridecanoyl-ACP + CoA ⇌ acyl carrier protein + fa1coa,Iso-C14:0 CoA Isotetradecanoyl-CoA | cytoplasm | 2.3.1.180 | HMPREF9715_RS03620 | -
3-methylbutanoyl-CoA[acyl-carrier-protein] transferase | acyl carrier protein + Isovaleryl-CoA ⇌ 3-methylbutanoyl-ACP,isovaleryl-ACP + CoA | cytoplasm | 2.3.1.180 | HMPREF9715_RS03620 | -
hexadecanoyl-ACP[acyl-carrier-protein] transferase | CoA + Palmitoyl-ACP (n-C16:0ACP) ⇌ acyl carrier protein + Palmitoyl-CoA (n-C16:0CoA) | cytoplasm | 2.3.1.180 | HMPREF9715_RS03620 | -
stearyl-ACP[acyl-carrier-protein] transferase | CoA + Octadecanoyl-ACP (n-C18:0ACP) ⇌ acyl carrier protein + Stearoyl-CoA (n-C18:0CoA) | cytoplasm | 2.3.1.180 | HMPREF9715_RS03620 | -
tetradecanoyl-ACP[acyl-carrier-protein] transferase | CoA + Myristoyl-ACP (n-C14:0ACP) ⇌ acyl carrier protein + Tetradecanoyl-CoA (n-C14:0CoA) | cytoplasm | 2.3.1.180 | HMPREF9715_RS03620 | -
myristoyl-1-acylglycerol-3-phosphate O-acyltransferase | 1-tetradecanoyl-sn-glycerol 3-phosphate + Tetradecanoyl-CoA (n-C14:0CoA) → CoA + 1,2-ditetradecanoyl-sn-glycerol 3-phosphate | cytoplasm | 2.3.1.51 | HMPREF9715_RS15980 or HMPREF9715_RS00865 | -
CDP-diacylglycerol synthetase (n-C14:0) | CTP + H+ + 1,2-ditetradecanoyl-sn-glycerol 3-phosphate → CDP-1,2-ditetradecanoylglycerol + Diphosphate | cytoplasm | 2.7.7.41 | HMPREF9715_RS12505 or HMPREF9715_RS14615 | -
Phosphatidylglycerol synthase (n-C14:0) | CDP-1,2-ditetradecanoylglycerol + Glycerol 3-phosphate → CMP + H+ + Phosphatidylglycerophosphate (ditetradecanoyl, n-C14:0) | cytoplasm | 2.7.8.5 | HMPREF9715_RS12500 | -
Phosphatidylserine syntase (n-C14:0) | CDP-1,2-ditetradecanoylglycerol + L-serine → CMP + H+ + phosphatidylserine (ditetradecanoyl, n-C14:0) | cytoplasm | 2.7.8.8 | HMPREF9715_RS15275 | -
Phosphatidylserine decarboxylase (n-C14:0) | H+ + phosphatidylserine (ditetradecanoyl, n-C14:0) → CO2 + phosphatidylethanolamine (ditetradecanoyl, n-C14:0) | cytoplasm | 4.1.1.65 | HMPREF9715_RS14620 or HMPREF9715_RS07185 | -
stearoyl-1-acylglycerol-3-phosphate O-acyltransferase | 1-octadecanoyl-sn-glycerol 3-phosphate + Stearoyl-CoA (n-C18:0CoA) → CoA + 1,2-dioctadecanoyl-sn-glycerol 3-phosphate | cytoplasm | 2.3.1.51 | HMPREF9715_RS00865 or HMPREF9715_RS15980 | -
CDP-diacylglycerol synthetase (n-C18:0) | CTP + H+ + 1,2-dioctadecanoyl-sn-glycerol 3-phosphate → CDP-1,2-dioctadecanoylglycerol + Diphosphate | cytoplasm | 2.7.7.41 | HMPREF9715_RS12505 or HMPREF9715_RS14615 | -
Phosphatidylglycerol synthase (n-C18:0) | CDP-1,2-dioctadecanoylglycerol + Glycerol 3-phosphate → CMP + H+ + Phosphatidylglycerophosphate (dioctadecanoyl, n-C18:0) | cytoplasm | 2.7.8.5 | HMPREF9715_RS12500 | -
phosphatidylglycerol phosphate phosphatase (n-C18:0) | H2O + Phosphatidylglycerophosphate (dioctadecanoyl, n-C18:0) → Phosphatidylglycerol (dioctadecanoyl, n-C18:0) + phosphate | cytoplasm | 3.1.3.27 | - | -
stearoyl-cardiolipin synthase | 2 Phosphatidylglycerol (dioctadecanoyl, n-C18:0) ⇌ cardiolipin (tetraoctadecanoyl, n-C18:0) + Glycerol | cytoplasm | 2.7.8.- | HMPREF9715_RS14985 | -
myristoyl-cardiolipin synthase | 2 Phosphatidylglycerol (ditetradecanoyl, n-C14:0) ⇌ cardiolipin (tetratetradecanoyl, n-C14:0) + Glycerol | cytoplasm | 2.7.8.- | HMPREF9715_RS14985 | -
palmitoyl-cardiolipin synthase | 2 Phosphatidylglycerol (dihexadecanoyl, n-C16:0) ⇌ cardiolipin (tetrahexadecanoyl, n-C16:0) + Glycerol | cytoplasm | 2.7.8.- | HMPREF9715_RS14985 | -
anteisopentadecanoyl-cardiolipin synthase | 2 Phosphatidylglycerol (12-methyl-tetradecanoyl, anteiso-C15) ⇌ cardiolipin (12-methyl-tetradecanoyl, anteiso-C15) + Glycerol | cytoplasm | 2.7.8.- | HMPREF9715_RS14985 | -
anteisoheptadecanoyl-cardiolipin synthase | 2 Phosphatidylglycerol (14-methyl-hexadecanoyl, anteiso-C17) ⇌ cardiolipin (14-methyl-hexadecanoyl, anteiso-C17) + Glycerol | cytoplasm | 2.7.8.- | HMPREF9715_RS14985 | -
isotetradecanoyl-cardiolipin synthase | 2 Phosphatidylglycerol (12-methyltridecanoyl, iso-C14) ⇌ cardiolipin (12-methyl-tridecanoyl, iso-C14) + Glycerol | cytoplasm | 2.7.8.- | HMPREF9715_RS14985 | -
isopentadecanoyl-cardiolipin synthase | 2 Phosphatidylglycerol (13-methyltetradecanoyl, iso-C15) ⇌ cardiolipin (13-methyl-tetradecanoyl, iso-C15) + Glycerol | cytoplasm | 2.7.8.- | HMPREF9715_RS14985 | -
isohexadecanoyl-cardiolipin synthase | 2 Phosphatidylglycerol (14-methylpentadecanoyl, iso-C16) ⇌ cardiolipin (14-methyl-pentadecanoyl, iso-C16) + Glycerol | cytoplasm | 2.7.8.- | HMPREF9715_RS14985 | -
isoheptadecanoyl-cardiolipin synthase | 2 Phosphatidylglycerol (15-methyl-hexadecanoyl, iso-C17) ⇌ cardiolipin (15-methyl-hexadecanoyl, iso-C17) + Glycerol | cytoplasm | 2.7.8.- | HMPREF9715_RS14985 | -
Phosphatidylserine syntase (n-C18:0) | CDP-1,2-dioctadecanoylglycerol + L-serine → CMP + H+ + phosphatidylserine (dioctadecanoyl, n-C18:0) | cytoplasm | 2.7.8.8 | HMPREF9715_RS15275 | -
Phosphatidylserine decarboxylase (n-C18:0) | H+ + phosphatidylserine (dioctadecanoyl, n-C18:0) → CO2 + phosphatidylethanolamine (dioctadecanoyl, n-C18:0) | cytoplasm | 4.1.1.65 | HMPREF9715_RS14620 or HMPREF9715_RS07185 | -
palmitoyl-1-acylglycerol-3-phosphate O-acyltransferase | 1-hexadecanoyl-sn-glycerol 3-phosphate + Palmitoyl-CoA (n-C16:0CoA) → CoA + 1,2-dihexadecanoyl-sn-glycerol 3-phosphate | cytoplasm | 2.3.1.51 | HMPREF9715_RS15980 or HMPREF9715_RS00865 | -
CDP-diacylglycerol synthetase (n-C16:0) | CTP + H+ + 1,2-dihexadecanoyl-sn-glycerol 3-phosphate → CDP-1,2-dihexadecanoylglycerol + Diphosphate | cytoplasm | 2.7.7.41 | HMPREF9715_RS14615 or HMPREF9715_RS12505 | -
Phosphatidylglycerol synthase (n-C16:0) | CDP-1,2-dihexadecanoylglycerol + Glycerol 3-phosphate → CMP + H+ + Phosphatidylglycerophosphate (dihexadecanoyl, n-C16:0) | cytoplasm | 2.7.8.5 | HMPREF9715_RS12500 | -
Phosphatidylserine syntase (n-C16:0) | CDP-1,2-dihexadecanoylglycerol + L-serine → CMP + H+ + phosphatidylserine (dihexadecanoyl, n-C16:0) | cytoplasm | 2.7.8.8 | HMPREF9715_RS15275 | -
Phosphatidylserine decarboxylase (n-C16:0) | H+ + phosphatidylserine (dihexadecanoyl, n-C16:0) → CO2 + phosphatidylethanolamine (dihexadecanoyl, n-C16:0) | cytoplasm | 4.1.1.65 | HMPREF9715_RS14620 or HMPREF9715_RS07185 | -
isotetradecanoyl-1-acylglycerol-3-phosphate O-acyltransferase | 1-isotetradecanoyl-sn-glycerol 3-phosphate (12-methyl-tridecanoyl, iso-C14) + fa1coa,Iso-C14:0 CoA Isotetradecanoyl-CoA → CoA + H+ + 1,2-diisotetradecanoyl-sn-glycerol 3-phosphate (12-methyl-tridecanoyl, iso-C14) | cytoplasm | 2.3.1.51 | HMPREF9715_RS15980 or HMPREF9715_RS00865 | -
isotetradecanoyl-phosphatidate cytidylyltransferase | CTP + H+ + 1,2-diisotetradecanoyl-sn-glycerol 3-phosphate (12-methyl-tridecanoyl, iso-C14) → CDP-1,2-diisotetradecanoylglycerol (12-methyl-tridecanoyl, iso-C14) + Diphosphate | cytoplasm | 2.7.7.41 | HMPREF9715_RS12505 or HMPREF9715_RS14615 | -
isotetradecanoyl-CDPdiacylglycerolsn-glycerol-3-phosphate 3-phosphatidyltransferase | CDP-1,2-diisotetradecanoylglycerol (12-methyl-tridecanoyl, iso-C14) + Glycerol 3-phosphate → CMP + H+ + Phosphatidylglycerophosphate (12-methyltridecanoyl, iso-C14) | cytoplasm | 2.7.8.5 | HMPREF9715_RS12500 | -
isotetradecanoyl-CDPdiacylglycerol-serine O-phosphatidyltransferase | CDP-1,2-diisotetradecanoylglycerol (12-methyl-tridecanoyl, iso-C14) + L-serine → CMP + H+ + Phosphatidylserine (12-methyl-tridecanoyl, iso-C14) | cytoplasm | 2.7.8.8 | HMPREF9715_RS15275 | -
isotetradecanoyl-phosphatidylserine decarboxylase | H+ + Phosphatidylserine (12-methyl-tridecanoyl, iso-C14) → CO2 + Phosphatidylethanolamine (12-methyl-tridecanoyl, iso-C14) | cytoplasm | 4.1.1.65 | HMPREF9715_RS07185 or HMPREF9715_RS14620 | -
isopentadecanoyl-1-acylglycerol-3-phosphate O-acyltransferase | 1-isopentadecanoyl-sn-glycerol 3-phosphate (13-methyl-tetradecanoyl, iso-C15) + fa3coa,Iso-C15:0 CoA Isopentadecanoyl-CoA → CoA + H+ + 1,2-diisopentadecanoyl-sn-glycerol 3-phosphate (13-methyl-tetradecanoyl, iso-C15) | cytoplasm | 2.3.1.51 | HMPREF9715_RS15980 or HMPREF9715_RS00865 | -
isopentadecanoyl-phosphatidate cytidylyltransferase | CTP + H+ + 1,2-diisopentadecanoyl-sn-glycerol 3-phosphate (13-methyl-tetradecanoyl, iso-C15) → CDP-1,2-diisopentadecanoylglycerol (13-methyl-tetradecanoyl, iso-C15) + Diphosphate | cytoplasm | 2.7.7.41 | HMPREF9715_RS14615 or HMPREF9715_RS12505 | -
isopentadecanoyl-CDPdiacylglycerolsn-glycerol-3-phosphate 3-phosphatidyltransferase | CDP-1,2-diisopentadecanoylglycerol (13-methyl-tetradecanoyl, iso-C15) + Glycerol 3-phosphate → CMP + H+ + Phosphatidylglycerophosphate (13-methyltetradecanoyl, iso-C15) | cytoplasm | 2.7.8.5 | HMPREF9715_RS12500 | -
isopentadecanoyl-CDPdiacylglycerol-serine O-phosphatidyltransferase | CDP-1,2-diisopentadecanoylglycerol (13-methyl-tetradecanoyl, iso-C15) + L-serine → CMP + H+ + Phosphatidylserine (13-methyl-tetradecanoyl, iso-C15) | cytoplasm | 2.7.8.8 | HMPREF9715_RS15275 | -
isopentadecanoyl-phosphatidylserine decarboxylase | H+ + Phosphatidylserine (13-methyl-tetradecanoyl, iso-C15) → CO2 + Phosphatidylethanolamine (13-methyl-tetradecanoyl, iso-C15) | cytoplasm | 4.1.1.65 | HMPREF9715_RS14620 or HMPREF9715_RS07185 | -
isoheptadecanoyl-1-acylglycerol-3-phosphate O-acyltransferase | 1-isoheptadecanoyl-sn-glycerol 3-phosphate (15-methyl-hexadecanoyl, iso-C17) + fa11coa, Iso-C17:0 CoA Isoheptadecanoyl-CoA → CoA + 1,2-diisoheptadecanoyl-sn-glycerol 3-phosphate (15-methyl-hexadecanoyl, iso-C17) | cytoplasm | 2.3.1.51 | HMPREF9715_RS15980 or HMPREF9715_RS00865 | -
isoheptadecanoyl-phosphatidate cytidylyltransferase | CTP + H+ + 1,2-diisoheptadecanoyl-sn-glycerol 3-phosphate (15-methyl-hexadecanoyl, iso-C17) → CDP-1,2-diisoheptadecanoylglycerol (15-methyl-hexadecanoyl, iso-C17) + Diphosphate | cytoplasm | 2.7.7.41 | HMPREF9715_RS14615 or HMPREF9715_RS12505 | -
isoheptadecanoyl-CDPdiacylglycerolsn-glycerol-3-phosphate 3-phosphatidyltransferase | CDP-1,2-diisoheptadecanoylglycerol (15-methyl-hexadecanoyl, iso-C17) + Glycerol 3-phosphate → CMP + H+ + Phosphatidylglycerophosphate (15-methyl-hexadecanoyl, iso-C17) | cytoplasm | 2.7.8.5 | HMPREF9715_RS12500 | -
isoheptadecanoyl-Phosphatidylglycerophosphate phosphohydrolase | H2O + Phosphatidylglycerophosphate (15-methyl-hexadecanoyl, iso-C17) → Phosphatidylglycerol (15-methyl-hexadecanoyl, iso-C17) + phosphate | cytoplasm | 3.1.3.27 | - | -
isoheptadecanoyl-CDPdiacylglycerol-serine O-phosphatidyltransferase | CDP-1,2-diisoheptadecanoylglycerol (15-methyl-hexadecanoyl, iso-C17) + L-serine → CMP + H+ + Phosphatidylserine (15-methyl-hexadecanoyl, iso-C17) | cytoplasm | 2.7.8.8 | HMPREF9715_RS15275 | -
isoheptadecanoyl-phosphatidylserine decarboxylase | H+ + Phosphatidylserine (15-methyl-hexadecanoyl, iso-C17) → CO2 + Phosphatidylethanolamine (15-methyl-hexadecanoyl, iso-C17) | cytoplasm | 4.1.1.65 | HMPREF9715_RS14620 or HMPREF9715_RS07185 | -
isoheptadecanoyl-glycerol-3-phosphate O-acyltransferase | Glycerol 3-phosphate + fa11coa, Iso-C17:0 CoA Isoheptadecanoyl-CoA → 1-isoheptadecanoyl-sn-glycerol 3-phosphate (15-methyl-hexadecanoyl, iso-C17) + CoA | cytoplasm | 2.3.1.15 | - | -
isohexadecanoyl-1-acylglycerol-3-phosphate O-acyltransferase | 1-isohexadecanoyl-sn-glycerol 3-phosphate (14-methyl-pentadecanoyl, iso-C16) + fa6coa,Iso-C16:0 CoA Isohexadecanoyl-CoA → CoA + H+ + 1,2-diisohexadecanoyl-sn-glycerol 3-phosphate (14-methyl-pentadecanoyl, iso-C16) | cytoplasm | 2.3.1.51 | HMPREF9715_RS00865 or HMPREF9715_RS15980 | -
isohexadecanoyl-phosphatidate cytidylyltransferase | CTP + H+ + 1,2-diisohexadecanoyl-sn-glycerol 3-phosphate (14-methyl-pentadecanoyl, iso-C16) → CDP-1,2-diisohexadecanoylglycerol (14-methyl-pentadecanoyl, iso-C16) + Diphosphate | cytoplasm | 2.7.7.41 | HMPREF9715_RS12505 or HMPREF9715_RS14615 | -
isohexadecanoyl-CDPdiacylglycerolsn-glycerol-3-phosphate 3-phosphatidyltransferase | CDP-1,2-diisohexadecanoylglycerol (14-methyl-pentadecanoyl, iso-C16) + Glycerol 3-phosphate → CMP + H+ + Phosphatidylglycerophosphate (14-methylpentadecanoyl, iso-C16) | cytoplasm | 2.7.8.5 | HMPREF9715_RS12500 | -
isohexadecanoyl-CDPdiacylglycerol-serine O-phosphatidyltransferase | CDP-1,2-diisohexadecanoylglycerol (14-methyl-pentadecanoyl, iso-C16) + L-serine → CMP + H+ + Phosphatidylserine (14-methyl-pentadecanoyl, iso-C16) | cytoplasm | 2.7.8.8 | HMPREF9715_RS15275 | -
isohexadecanoyl-phosphatidylserine decarboxylase | H+ + Phosphatidylserine (14-methyl-pentadecanoyl, iso-C16) → CO2 + Phosphatidylethanolamine (14-methyl-pentadecanoyl, iso-C16) | cytoplasm | 4.1.1.65 | HMPREF9715_RS07185 or HMPREF9715_RS14620 | -
anteisopentadecanoyl-1-acylglycerol-3-phosphate O-acyltransferase | 1-anteisopentadecanoyl-sn-glycerol 3-phosphate (12-methyl-tetradecanoyl, anteiso-C15) + fa4coa,Anteiso-C15:0 CoA Anteisopentadecanoyl-CoA → CoA + H+ + 1,2-dianteisopentadecanoyl-sn-glycerol 3-phosphate (12-methyl-tetradecanoyl, anteiso-C15) | cytoplasm | 2.3.1.51 | HMPREF9715_RS00865 or HMPREF9715_RS15980 | -
anteisopentadecanoyl-phosphatidate cytidylyltransferase | CTP + H+ + 1,2-dianteisopentadecanoyl-sn-glycerol 3-phosphate (12-methyl-tetradecanoyl, anteiso-C15) → CDP-1,2-dianteisopentadecanoylglycerol (12-methyl-tetradecanoyl, anteiso-C15) + Diphosphate | cytoplasm | 2.7.7.41 | HMPREF9715_RS12505 or HMPREF9715_RS14615 | -
anteisopentadecanoyl-CDPdiacylglycerolsn-glycerol-3-phosphate 3-phosphatidyltransferase | CDP-1,2-dianteisopentadecanoylglycerol (12-methyl-tetradecanoyl, anteiso-C15) + Glycerol 3-phosphate → CMP + H+ + Phosphatidylglycerophosphate (12-methyl-tetradecanoyl, anteiso-C15) | cytoplasm | 2.7.8.5 | HMPREF9715_RS12500 | -
anteisopentadecanoyl-CDPdiacylglycerol-serine O-phosphatidyltransferase | CDP-1,2-dianteisopentadecanoylglycerol (12-methyl-tetradecanoyl, anteiso-C15) + L-serine → CMP + H+ + Phosphatidylserine (12-methyl-tetradecanoyl, anteiso-C15) | cytoplasm | 2.7.8.8 | HMPREF9715_RS15275 | -
anteisopentadecanoyl-phosphatidylserine decarboxylase | H+ + Phosphatidylserine (12-methyl-tetradecanoyl, anteiso-C15) → CO2 + Phosphatidylethanolamine (12-methyl-tetradecanoyl, anteiso-C15) | cytoplasm | 4.1.1.65 | HMPREF9715_RS14620 or HMPREF9715_RS07185 | -
anteisoheptadecanoyl-1-acylglycerol-3-phosphate O-acyltransferase | 1-anteisoheptadecanoyl-sn-glycerol 3-phosphate (14-methyl-hexadecanoyl, anteiso-C17) + fa12coa,Anteiso-C17:0 CoA Anteisoheptadecanoyl-CoA → CoA + 1,2-dianteisoheptadecanoyl-sn-glycerol 3-phosphate (14-methyl-hexadecanoyl, anteiso-C17) | cytoplasm | 2.3.1.51 | HMPREF9715_RS00865 or HMPREF9715_RS15980 | -
anteisoheptadecanoyl-phosphatidate cytidylyltransferase | CTP + H+ + 1,2-dianteisoheptadecanoyl-sn-glycerol 3-phosphate (14-methyl-hexadecanoyl, anteiso-C17) → CDP-1,2-dianteisoheptadecanoylglycerol (14-methyl-hexadecanoyl, anteiso-C17) + Diphosphate | cytoplasm | 2.7.7.41 | HMPREF9715_RS12505 or HMPREF9715_RS14615 | -
anteisoheptadecanoyl-CDPdiacylglycerolsn-glycerol-3-phosphate 3-phosphatidyltransferase | CDP-1,2-dianteisoheptadecanoylglycerol (14-methyl-hexadecanoyl, anteiso-C17) + Glycerol 3-phosphate → CMP + H+ + Phosphatidylglycerophosphate (14-methyl-hexadecanoyl, anteiso-C17) | cytoplasm | 2.7.8.5 | HMPREF9715_RS12500 | -
anteisoheptadecanoyl-Phosphatidylglycerophosphate phosphohydrolase | H2O + Phosphatidylglycerophosphate (14-methyl-hexadecanoyl, anteiso-C17) → Phosphatidylglycerol (14-methyl-hexadecanoyl, anteiso-C17) + phosphate | cytoplasm | 3.1.3.27 | - | -
anteisoheptadecanoyl-CDPdiacylglycerol-serine O-phosphatidyltransferase | CDP-1,2-dianteisoheptadecanoylglycerol (14-methyl-hexadecanoyl, anteiso-C17) + L-serine → CMP + H+ + Phosphatidylserine (14-methyl-hexadecanoyl, anteiso-C17) | cytoplasm | 2.7.8.8 | HMPREF9715_RS15275 | -
anteisoheptadecanoyl-phosphatidylserine decarboxylase | H+ + Phosphatidylserine (14-methyl-hexadecanoyl, anteiso-C17) → CO2 + Phosphatidylethanolamine (14-methyl-hexadecanoyl, anteiso-C17) | cytoplasm | 4.1.1.65 | HMPREF9715_RS14620 or HMPREF9715_RS07185 | -
anteisoheptadecanoyl-glycerol-3-phosphate O-acyltransferase | fa12coa,Anteiso-C17:0 CoA Anteisoheptadecanoyl-CoA + Glycerol 3-phosphate → 1-anteisoheptadecanoyl-sn-glycerol 3-phosphate (14-methyl-hexadecanoyl, anteiso-C17) + CoA | cytoplasm | 2.3.1.15 | - | -
CDP-diacylglycerol synthetase (n-C12:0) | CTP + H+ + 1,2-didodecanoyl-sn-glycerol 3-phosphate → CDP-1,2-didodecanoylglycerol + Diphosphate | cytoplasm | 2.7.7.41 | HMPREF9715_RS12505 or HMPREF9715_RS14615 | -
Phosphatidylglycerol synthase (n-C12:0) | CDP-1,2-didodecanoylglycerol + Glycerol 3-phosphate → CMP + H+ + Phosphatidylglycerophosphate (didodecanoyl, n-C12:0) | cytoplasm | 2.7.8.5 | HMPREF9715_RS12500 | -
Phosphatidylserine syntase (n-C12:0) | CDP-1,2-didodecanoylglycerol + L-serine → CMP + H+ + phosphatidylserine (didodecanoyl, n-C12:0) | cytoplasm | 2.7.8.8 | HMPREF9715_RS15275 | -
Phosphatidylserine decarboxylase (n-C12:0) | H+ + phosphatidylserine (didodecanoyl, n-C12:0) → CO2 + phosphatidylethanolamine (didodecanoyl, n-C12:0) | cytoplasm | 4.1.1.65 | HMPREF9715_RS14620 or HMPREF9715_RS07185 | -
1-tetradecanoyl-sn-glycerol 3-phosphate O-acyltransferase (n-C14:0) | 1-tetradecanoyl-sn-glycerol 3-phosphate + Myristoyl-ACP (n-C14:0ACP) → acyl carrier protein + 1,2-ditetradecanoyl-sn-glycerol 3-phosphate | cytoplasm | 2.3.1.51 | HMPREF9715_RS15980 or HMPREF9715_RS00865 | -
1-tetradec-7-enoyl-sn-glycerol 3-phosphate O-acyltransferase (n-C14:1) | 1-tetradec-7-enoyl-sn-glycerol 3-phosphate + cis-tetradec-7-enoyl-[acyl-carrier protein] (n-C14:1) → acyl carrier protein + 1,2-ditetradec-7-enoyl-sn-glycerol 3-phosphate | cytoplasm | 2.3.1.51 | HMPREF9715_RS15980 or HMPREF9715_RS00865 | -
CDP-diacylglycerol synthetase (n-C14:1) | CTP + H+ + 1,2-ditetradec-7-enoyl-sn-glycerol 3-phosphate → CDP-1,2-ditetradec-7-enoylglycerol + Diphosphate | cytoplasm | 2.7.7.41 | HMPREF9715_RS14615 or HMPREF9715_RS12505 | -
Phosphatidylglycerol synthase (n-C14:1) | CDP-1,2-ditetradec-7-enoylglycerol + Glycerol 3-phosphate → CMP + H+ + Phosphatidylglycerophosphate (ditetradec-7-enoyl, n-C14:1) | cytoplasm | 2.7.8.5 | HMPREF9715_RS12500 | -
Phosphatidylserine syntase (n-C14:1) | CDP-1,2-ditetradec-7-enoylglycerol + L-serine → CMP + H+ + phosphatidylserine (ditetradec-7-enoyl, n-C14:1) | cytoplasm | 2.7.8.8 | HMPREF9715_RS15275 | -
Phosphatidylserine decarboxylase (n-C14:1) | H+ + phosphatidylserine (ditetradec-7-enoyl, n-C14:1) → CO2 + phosphatidylethanolamine (ditetradec-7-enoyl, n-C14:1) | cytoplasm | 4.1.1.65 | HMPREF9715_RS07185 or HMPREF9715_RS14620 | -
1-hexadecanoyl-sn-glycerol 3-phosphate O-acyltransferase (n-C16:0) | 1-hexadecanoyl-sn-glycerol 3-phosphate + Palmitoyl-ACP (n-C16:0ACP) → acyl carrier protein + 1,2-dihexadecanoyl-sn-glycerol 3-phosphate | cytoplasm | 2.3.1.51 | HMPREF9715_RS00865 or HMPREF9715_RS15980 | -
1-hexadec-7-enoyl-sn-glycerol 3-phosphate O-acyltransferase (n-C16:1) | 1-hexadec-9-enoyl-sn-glycerol 3-phosphate + cis-hexadec-9-enoyl-[acyl-carrier protein] (n-C16:1) → acyl carrier protein + 1,2-dihexadec-9-enoyl-sn-glycerol 3-phosphate | cytoplasm | 2.3.1.51 | HMPREF9715_RS00865 or HMPREF9715_RS15980 | -
CDP-diacylglycerol synthetase (n-C16:1) | CTP + H+ + 1,2-dihexadec-9-enoyl-sn-glycerol 3-phosphate → CDP-1,2-dihexadec-9-enoylglycerol + Diphosphate | cytoplasm | 2.7.7.41 | HMPREF9715_RS14615 or HMPREF9715_RS12505 | -
Phosphatidylglycerol synthase (n-C16:1) | CDP-1,2-dihexadec-9-enoylglycerol + Glycerol 3-phosphate → CMP + H+ + Phosphatidylglycerophosphate (dihexadec-9-enoyl, n-C16:1) | cytoplasm | 2.7.8.5 | HMPREF9715_RS12500 | -
Phosphatidylserine syntase (n-C16:1) | CDP-1,2-dihexadec-9-enoylglycerol + L-serine → CMP + H+ + phosphatidylserine (dihexadec-9-enoyl, n-C16:1) | cytoplasm | 2.7.8.8 | HMPREF9715_RS15275 | -
Phosphatidylserine decarboxylase (n-C16:1) | H+ + phosphatidylserine (dihexadec-9-enoyl, n-C16:1) → CO2 + phosphatidylethanolamine (dihexadec-9enoyl, n-C16:1) | cytoplasm | 4.1.1.65 | HMPREF9715_RS07185 or HMPREF9715_RS14620 | -
1-octadec-7-enoyl-sn-glycerol 3-phosphate O-acyltransferase (n-C18:1) | 1-octadec-11-enoyl-sn-glycerol 3-phosphate + cis-octadec-11-enoyl-[acyl-carrier protein] (n-C18:1) → acyl carrier protein + 1,2-dioctadec-11-enoyl-sn-glycerol 3-phosphate | cytoplasm | 2.3.1.51 | HMPREF9715_RS00865 or HMPREF9715_RS15980 | -
CDP-diacylglycerol synthetase (n-C18:1) | CTP + H+ + 1,2-dioctadec-11-enoyl-sn-glycerol 3-phosphate → CDP-1,2-dioctadec-11-enoylglycerol + Diphosphate | cytoplasm | 2.7.7.41 | HMPREF9715_RS14615 or HMPREF9715_RS12505 | -
Phosphatidylglycerol synthase (n-C18:1) | CDP-1,2-dioctadec-11-enoylglycerol + Glycerol 3-phosphate → CMP + H+ + Phosphatidylglycerophosphate (dioctadec-11-enoyl, n-C18:1) | cytoplasm | 2.7.8.5 | HMPREF9715_RS12500 | -
Phosphatidylserine syntase (n-C18:1) | CDP-1,2-dioctadec-11-enoylglycerol + L-serine → CMP + H+ + phosphatidylserine (dioctadec-11-enoyl, n-C18:1) | cytoplasm | 2.7.8.8 | HMPREF9715_RS15275 | -
Phosphatidylserine decarboxylase (n-C18:1) | H+ + phosphatidylserine (dioctadec-11-enoyl, n-C18:1) → CO2 + phosphatidylethanolamine (dioctadec-11-enoyl, n-C18:1) | cytoplasm | 4.1.1.65 | HMPREF9715_RS14620 or HMPREF9715_RS07185 | -
Glycerophosphodiester Phosphodiesterase (Glycerophosphocholine) | sn-Glycero-3-phosphocholine + H2O → Choline + Glycerol 3-phosphate + H+ | cytoplasm | 3.1.4.2, 3.1.4.46 | HMPREF9715_RS15730 | -
glycerol-3-phosphate acyltransferase (C18:0) | Glycerol 3-phosphate + Octadecanoyl-ACP (n-C18:0ACP) → 1-octadecanoyl-sn-glycerol 3-phosphate + acyl carrier protein | cytoplasm | 2.3.1.15 | - | -
1-octadecanoyl-sn-glycerol 3-phosphate O-acyltransferase (n-C18:0) | 1-octadecanoyl-sn-glycerol 3-phosphate + Octadecanoyl-ACP (n-C18:0ACP) → acyl carrier protein + 1,2-dioctadecanoyl-sn-glycerol 3-phosphate | cytoplasm | 2.3.1.51 | HMPREF9715_RS00865 or HMPREF9715_RS15980 | -
Lysophospholipase L1 (2-acylglycerophosphotidate, n-C18:0) | 1-octadecanoyl-sn-glycerol 3-phosphate + H2O → Glycerol 3-phosphate + H+ + octadecanoate (n-C18:0) | cytoplasm | 3.1.1.5 | HMPREF9715_RS12895 or HMPREF9715_RS14980 | -
glycerol-3-phosphate cytidylyltransferase | CTP + Glycerol 3-phosphate + H+ → CDPglycerol + Diphosphate | cytoplasm | 2.7.7.39 | HMPREF9715_RS11055 or HMPREF9715_RS12700 | -
Glycerol-3-Phosphate Dehydrogenase (NAD) | Glycerol 3-phosphate + NAD+ ⇌ Dihydroxyacetone phosphate + H+ + NADH | cytoplasm | 1.1.1.94 | HMPREF9715_RS00960 | -
Alkaline Phosphatase | Dihydroxyacetone phosphate + H2O → glycerone + phosphate | cytoplasm | 3.1.3.1 | HMPREF9715_RS08845 or HMPREF9715_RS01190 | -
glycerol-3-phosphate dehydrogenase (NADP) | Glycerol 3-phosphate + NADP+ → Dihydroxyacetone phosphate + H+ + NADPH | cytoplasm | 1.1.1.94 | HMPREF9715_RS00960 | -
Lysophospholipase L1 (2-acylglycerophosphotidate, n-C12:0) | 1-acyl-sn-glycerol 3-phosphate(2-) + H2O → laurate + Glycerol 3-phosphate + H+ | cytoplasm | 3.1.1.5 | HMPREF9715_RS14980 or HMPREF9715_RS12895 | -
Lysophospholipase L1 (2-acylglycerophosphotidate, n-C14:0) | 1-tetradecanoyl-sn-glycerol 3-phosphate + H2O → Glycerol 3-phosphate + H+ + tetradecanoate (n-C14:0) | cytoplasm | 3.1.1.5 | HMPREF9715_RS14980 or HMPREF9715_RS12895 | -
Lysophospholipase L1 (2-acylglycerophosphotidate, n-C14:1) | 1-tetradec-7-enoyl-sn-glycerol 3-phosphate + H2O → Glycerol 3-phosphate + H+ + tetradecenoate (n-C14:1) | cytoplasm | 3.1.1.5 | HMPREF9715_RS14980 or HMPREF9715_RS12895 | -
Lysophospholipase L1 (2-acylglycerophosphotidate, n-C16:0) | 1-hexadecanoyl-sn-glycerol 3-phosphate + H2O → Glycerol 3-phosphate + H+ + Hexadecanoate (n-C16:0) | cytoplasm | 3.1.1.5 | HMPREF9715_RS12895 or HMPREF9715_RS14980 | -
Lysophospholipase L1 (2-acylglycerophosphotidate, n-C16:1) | 1-hexadec-9-enoyl-sn-glycerol 3-phosphate + H2O → Glycerol 3-phosphate + H+ + Hexadecenoate (n-C16:1) | cytoplasm | 3.1.1.5 | HMPREF9715_RS14980 or HMPREF9715_RS12895 | -
Lysophospholipase L1 (2-acylglycerophosphotidate, n-C18:1) | 1-octadec-11-enoyl-sn-glycerol 3-phosphate + H2O → Glycerol 3-phosphate + H+ + octadecenoate (n-C18:1) | cytoplasm | 3.1.1.5 | HMPREF9715_RS14980 or HMPREF9715_RS12895 | -
Lysophospholipase L1 (2-acylglycerophosphoethanolamine, n-C12:0) | 1-Acyl-sn-glycero-3-phosphoethanolamine (n-C12:0) + H2O → laurate + sn-Glycero-3-phosphoethanolamine + H+ | cytoplasm | 3.1.1.5 | HMPREF9715_RS14980 or HMPREF9715_RS12895 | -
Glycerophosphodiester phosphodiesterase (Glycerophosphoethanolamine) | sn-Glycero-3-phosphoethanolamine + H2O → Ethanolamine + Glycerol 3-phosphate + H+ | cytoplasm | 3.1.4.46 | HMPREF9715_RS15730 | -
Lysophospholipase L1 (2-acylglycerophosphoethanolamine, n-C14:0) | 1-Acyl-sn-glycero-3-phosphoethanolamine (n-C14:0) + H2O → sn-Glycero-3-phosphoethanolamine + H+ + tetradecanoate (n-C14:0) | cytoplasm | 3.1.1.5 | HMPREF9715_RS12895 or HMPREF9715_RS14980 | -
Lysophospholipase L1 (2-acylglycerophosphoethanolamine, n-C14:1) | 1-Acyl-sn-glycero-3-phosphoethanolamine (n-C14:1) + H2O → sn-Glycero-3-phosphoethanolamine + H+ + tetradecenoate (n-C14:1) | cytoplasm | 3.1.1.5 | HMPREF9715_RS12895 or HMPREF9715_RS14980 | -
Lysophospholipase L1 (2-acylglycerophosphoethanolamine, n-C16:0) | 1-Acyl-sn-glycero-3-phosphoethanolamine (n-C16:0) + H2O → sn-Glycero-3-phosphoethanolamine + H+ + Hexadecanoate (n-C16:0) | cytoplasm | 3.1.1.5 | HMPREF9715_RS14980 or HMPREF9715_RS12895 | -
Lysophospholipase L1 (2-acylglycerophosphoethanolamine, n-C16:1) | 1-Acyl-sn-glycero-3-phosphoethanolamine (n-C16:1) + H2O → sn-Glycero-3-phosphoethanolamine + H+ + Hexadecenoate (n-C16:1) | cytoplasm | 3.1.1.5 | HMPREF9715_RS12895 or HMPREF9715_RS14980 | -
Lysophospholipase L1 (2-acylglycerophosphoethanolamine, n-C18:0) | 1-Acyl-sn-glycero-3-phosphoethanolamine (n-C18:0) + H2O → sn-Glycero-3-phosphoethanolamine + H+ + octadecanoate (n-C18:0) | cytoplasm | 3.1.1.5 | HMPREF9715_RS14980 or HMPREF9715_RS12895 | -
Lysophospholipase L1 (2-acylglycerophosphoethanolamine, n-C18:1) | 1-Acyl-sn-glycero-3-phosphoethanolamine (n-C18:1) + H2O → sn-Glycero-3-phosphoethanolamine + H+ + octadecenoate (n-C18:1) | cytoplasm | 3.1.1.5 | HMPREF9715_RS14980 or HMPREF9715_RS12895 | -
Lysophospholipase L1 (2-acylglycerophosphoglycerol, n-C12:0) | 1-Acyl-sn-glycero-3-phosphoglycerol (n-C12:0) + H2O → laurate + Glycerophosphoglycerol + H+ | cytoplasm | 3.1.1.5 | HMPREF9715_RS14980 or HMPREF9715_RS12895 | -
Glycerophosphodiester phosphodiesterase (Glycerophosphoglycerol) | Glycerophosphoglycerol + H2O → Glycerol 3-phosphate + Glycerol + H+ | cytoplasm | 3.1.4.46 | HMPREF9715_RS15730 | -
Lysophospholipase L1 (2-acylglycerophosphoglycerol, n-C14:0) | 1-Acyl-sn-glycero-3-phosphoglycerol (n-C14:0) + H2O → Glycerophosphoglycerol + H+ + tetradecanoate (n-C14:0) | cytoplasm | 3.1.1.5 | HMPREF9715_RS12895 or HMPREF9715_RS14980 | -
Lysophospholipase L1 (2-acylglycerophosphoglycerol, n-C14:1) | 1-Acyl-sn-glycero-3-phosphoglycerol (n-C14:1) + H2O → Glycerophosphoglycerol + H+ + tetradecenoate (n-C14:1) | cytoplasm | 3.1.1.5 | HMPREF9715_RS14980 or HMPREF9715_RS12895 | -
Lysophospholipase L1 (2-acylglycerophosphoglycerol, n-C16:0) | 1-Acyl-sn-glycero-3-phosphoglycerol (n-C16:0) + H2O → Glycerophosphoglycerol + H+ + Hexadecanoate (n-C16:0) | cytoplasm | 3.1.1.5 | HMPREF9715_RS12895 or HMPREF9715_RS14980 | -
Lysophospholipase L1 (2-acylglycerophosphoglycerol, n-C16:1) | 1-Acyl-sn-glycero-3-phosphoglycerol (n-C16:1) + H2O → Glycerophosphoglycerol + H+ + Hexadecenoate (n-C16:1) | cytoplasm | 3.1.1.5 | HMPREF9715_RS14980 or HMPREF9715_RS12895 | -
Lysophospholipase L1 (2-acylglycerophosphoglycerol, n-C18:0) | 1-Acyl-sn-glycero-3-phosphoglycerol (n-C18:0) + H2O → Glycerophosphoglycerol + H+ + octadecanoate (n-C18:0) | cytoplasm | 3.1.1.5 | HMPREF9715_RS12895 or HMPREF9715_RS14980 | -
Lysophospholipase L1 (2-acylglycerophosphoglycerol, n-C18:1) | 1-Acyl-sn-glycero-3-phosphoglycerol (n-C18:1) + H2O → Glycerophosphoglycerol + H+ + octadecenoate (n-C18:1) | cytoplasm | 3.1.1.5 | HMPREF9715_RS14980 or HMPREF9715_RS12895 | -
Lysophospholipase L2 (2-acylglycerophosphotidate, n-C12:0) | 2-dodecanoyl-sn-glycerol 3-phosphate + H2O → laurate + Glycerol 3-phosphate + 2 H+ | cytoplasm | 3.1.1.5 | HMPREF9715_RS14980 or HMPREF9715_RS12895 | -
Lysophospholipase L2 (2-acylglycerophosphotidate, n-C14:0) | 2-tetradecanoyl-sn-glycerol 3-phosphate + H2O → Glycerol 3-phosphate + 2 H+ + tetradecanoate (n-C14:0) | cytoplasm | 3.1.1.5 | HMPREF9715_RS14980 or HMPREF9715_RS12895 | -
Lysophospholipase L2 (2-acylglycerophosphotidate, n-C14:1) | 2-tetradec-7-enoyl-sn-glycerol 3-phosphate + H2O → Glycerol 3-phosphate + 2 H+ + tetradecenoate (n-C14:1) | cytoplasm | 3.1.1.5 | HMPREF9715_RS12895 or HMPREF9715_RS14980 | -
Lysophospholipase L2 (2-acylglycerophosphotidate, n-C16:0) | 2-hexadecanoyl-sn-glycerol 3-phosphate + H2O → Glycerol 3-phosphate + 2 H+ + Hexadecanoate (n-C16:0) | cytoplasm | 3.1.1.5 | HMPREF9715_RS12895 or HMPREF9715_RS14980 | -
Lysophospholipase L2 (2-acylglycerophosphotidate, n-C16:1) | 2-hexadec-9-enoyl-sn-glycerol 3-phosphate + H2O → Glycerol 3-phosphate + 2 H+ + Hexadecenoate (n-C16:1) | cytoplasm | 3.1.1.5 | HMPREF9715_RS14980 or HMPREF9715_RS12895 | -
Lysophospholipase L2 (2-acylglycerophosphotidate, n-C18:0) | 2-octadecanoyl-sn-glycerol 3-phosphate + H2O → Glycerol 3-phosphate + 2 H+ + octadecanoate (n-C18:0) | cytoplasm | 3.1.1.5 | HMPREF9715_RS12895 or HMPREF9715_RS14980 | -
Lysophospholipase L2 (2-acylglycerophosphotidate, n-C18:1) | 2-octadec-11-enoyl-sn-glycerol 3-phosphate + H2O → Glycerol 3-phosphate + 2 H+ + octadecenoate (n-C18:1) | cytoplasm | 3.1.1.5 | HMPREF9715_RS12895 or HMPREF9715_RS14980 | -
Lysophospholipase L2 (2-acylglycerophosphoethanolamine, n-C12:0) | 2-Acyl-sn-glycero-3-phosphoethanolamine (n-C12:0) + H2O → laurate + sn-Glycero-3-phosphoethanolamine + H+ | cytoplasm | 3.1.1.5 | HMPREF9715_RS14980 or HMPREF9715_RS12895 | -
Lysophospholipase L2 (2-acylglycerophosphoethanolamine, n-C14:0) | 2-Acyl-sn-glycero-3-phosphoethanolamine (n-C14:0) + H2O → sn-Glycero-3-phosphoethanolamine + H+ + tetradecanoate (n-C14:0) | cytoplasm | 3.1.1.5 | HMPREF9715_RS12895 or HMPREF9715_RS14980 | -
Lysophospholipase L2 (2-acylglycerophosphoethanolamine, n-C14:1) | 2-Acyl-sn-glycero-3-phosphoethanolamine (n-C14:1) + H2O → sn-Glycero-3-phosphoethanolamine + H+ + tetradecenoate (n-C14:1) | cytoplasm | 3.1.1.5 | HMPREF9715_RS14980 or HMPREF9715_RS12895 | -
Lysophospholipase L2 (2-acylglycerophosphoethanolamine, n-C16:0) | 2-Acyl-sn-glycero-3-phosphoethanolamine (n-C16:0) + H2O → sn-Glycero-3-phosphoethanolamine + H+ + Hexadecanoate (n-C16:0) | cytoplasm | 3.1.1.5 | HMPREF9715_RS12895 or HMPREF9715_RS14980 | -
Lysophospholipase L2 (2-acylglycerophosphoethanolamine, n-C16:1) | 2-Acyl-sn-glycero-3-phosphoethanolamine (n-C16:1) + H2O → sn-Glycero-3-phosphoethanolamine + H+ + Hexadecenoate (n-C16:1) | cytoplasm | 3.1.1.5 | HMPREF9715_RS14980 or HMPREF9715_RS12895 | -
Lysophospholipase L2 (2-acylglycerophosphoethanolamine, n-C18:0) | 2-Acyl-sn-glycero-3-phosphoethanolamine (n-C18:0) + H2O → sn-Glycero-3-phosphoethanolamine + H+ + octadecanoate (n-C18:0) | cytoplasm | 3.1.1.5 | HMPREF9715_RS12895 or HMPREF9715_RS14980 | -
Lysophospholipase L2 (2-acylglycerophosphoethanolamine, n-C18:1) | 2-Acyl-sn-glycero-3-phosphoethanolamine (n-C18:1) + H2O → sn-Glycero-3-phosphoethanolamine + H+ + octadecenoate (n-C18:1) | cytoplasm | 3.1.1.5 | HMPREF9715_RS12895 or HMPREF9715_RS14980 | -
Lysophospholipase L2 (2-acylglycerophosphoglycerol, n-C12:0) | 2-Acyl-sn-glycero-3-phosphoglycerol (n-C12:0) + H2O → laurate + Glycerophosphoglycerol + H+ | cytoplasm | 3.1.1.5 | HMPREF9715_RS12895 or HMPREF9715_RS14980 | -
Lysophospholipase L2 (2-acylglycerophosphoglycerol, n-C14:0) | 2-Acyl-sn-glycero-3-phosphoglycerol (n-C14:0) + H2O → Glycerophosphoglycerol + H+ + tetradecanoate (n-C14:0) | cytoplasm | 3.1.1.5 | HMPREF9715_RS14980 or HMPREF9715_RS12895 | -
Lysophospholipase L2 (2-acylglycerophosphoglycerol, n-C14:1) | 2-Acyl-sn-glycero-3-phosphoglycerol (n-C14:1) + H2O → Glycerophosphoglycerol + H+ + tetradecenoate (n-C14:1) | cytoplasm | 3.1.1.5 | HMPREF9715_RS12895 or HMPREF9715_RS14980 | -
Lysophospholipase L2 (2-acylglycerophosphoglycerol, n-C16:0) | 2-Acyl-sn-glycero-3-phosphoglycerol (n-C16:0) + H2O → Glycerophosphoglycerol + H+ + Hexadecanoate (n-C16:0) | cytoplasm | 3.1.1.5 | HMPREF9715_RS12895 or HMPREF9715_RS14980 | -
Lysophospholipase L2 (2-acylglycerophosphoglycerol, n-C16:1) | 2-Acyl-sn-glycero-3-phosphoglycerol (n-C16:1) + H2O → Glycerophosphoglycerol + H+ + Hexadecenoate (n-C16:1) | cytoplasm | 3.1.1.5 | HMPREF9715_RS14980 or HMPREF9715_RS12895 | -
Lysophospholipase L2 (2-acylglycerophosphoglycerol, n-C18:0) | 2-Acyl-sn-glycero-3-phosphoglycerol (n-C18:0) + H2O → Glycerophosphoglycerol + H+ + octadecanoate (n-C18:0) | cytoplasm | 3.1.1.5 | HMPREF9715_RS14980 or HMPREF9715_RS12895 | -
Lysophospholipase L2 (2-acylglycerophosphoglycerol, n-C18:1) | 2-Acyl-sn-glycero-3-phosphoglycerol (n-C18:1) + H2O → Glycerophosphoglycerol + H+ + octadecenoate (n-C18:1) | cytoplasm | 3.1.1.5 | HMPREF9715_RS14980 or HMPREF9715_RS12895 | -

Subsystem: Glycerophospholipid metabolism